De Novo Triacylglycerol Biosynthesis TG(18:1(9Z)/18:1(9Z)/20:0) (SMP0086123, PW087142)

Organism: Caenorhabditis elegans
Category: Metabolic

Description
A triglyceride (TG, triacylglycerol, TAG, or triacylglyceride) is an ester derived from glycerol and three fatty acids. Triglycerides are the main constituents of body fat in humans and other animals, as well as vegetable fat (Wikipedia). De novo biosynthesis of triglycerides is also known as the phosphatidic acid pathway. All membrane-localized enzymes are coloured dark green in the image. First, dihydroxyacetone phosphate (or glycerone phosphate) from glycolysis is used by the cytoplasmic enzyme glycerol-3-phosphate dehydrogenase [NAD(+)] to synthesize sn-glycerol 3-phosphate. Second, the mitochondrial outer membrane enzyme glycerol-3-phosphate acyltransferase esterifies an acyl-group to the sn-1 position of sn-glycerol 3-phosphate to form 1-acyl-sn-glycerol 3-phosphate (lysophosphatidic acid or LPA). The next three steps are localized to the endoplasmic reticulum membrane. The enzyme 1-acyl-sn-glycerol-3-phosphate acyltransferase converts LPA into phosphatidic acid (1,2-diacyl-sn-glycerol 3-phosphate) by esterifying an acyl-group to the sn-2 position of the glycerol backbone. Next, phosphatidate phosphatase catalyzes the conversion of phosphatidic acid into diacylglycerol. Last, the enzyme diacylglycerol O-acyltransferase synthesizes triacylglycerol from diacylglycerol and a fatty acyl-CoA.

Proteins
Probable glycerol-3-phosphate dehydrogenase 2 (gpdh-2, P34517); O-acyltransferase (mboa-2, Q9NCE1); LiPIN (Mammalian lipodystrophy associated) homolog (lpin-1, Q9XXT5); Putative 1-acyl-sn-glycerol-3-phosphate acyltransferase acl-1 (acl-1, Q93841); Probable glycerol-3-phosphate acyltransferase, mitochondrial (acl-6, Q22949)

Metabolites
Coenzyme A; DG(18:1(9Z)/18:1(9Z)/0:0); Dihydroxyacetone phosphate; Eicosanoyl-CoA; Glycerol 3-phosphate; Hydrogen Ion; LPA(18:1(9Z)/0:0); NAD; NADH; Oleoyl-CoA; PA(18:1(9Z)/18:1(9Z)); Phosphate; TG(18:1(9Z)/18:1(9Z)/20:0)[iso3]; Water

Reactions
1. NADH + Dihydroxyacetone phosphate + Hydrogen Ion => NAD + Glycerol 3-phosphate; catalyst: Glycerol-3-phosphate dehydrogenase [NAD(+)], cytoplasmic (gpdh-2)
2. Oleoyl-CoA + Glycerol 3-phosphate => Coenzyme A + LPA(18:1(9Z)/0:0); catalyst: Probable glycerol-3-phosphate acyltransferase, mitochondrial (acl-6)
3. Transport: LPA(18:1(9Z)/0:0) [Mitochondrial Outer Membrane] => LPA(18:1(9Z)/0:0) [Endoplasmic Reticulum Membrane]
4. LPA(18:1(9Z)/0:0) + Oleoyl-CoA => Coenzyme A + PA(18:1(9Z)/18:1(9Z)); catalyst: Putative 1-acyl-sn-glycerol-3-phosphate acyltransferase acl-1 (acl-1)
5. Water + PA(18:1(9Z)/18:1(9Z)) => DG(18:1(9Z)/18:1(9Z)/0:0) + Phosphate; catalyst: LiPIN (Mammalian lipodystrophy associated) homolog (lpin-1)
6. Eicosanoyl-CoA + DG(18:1(9Z)/18:1(9Z)/0:0) => Coenzyme A + TG(18:1(9Z)/18:1(9Z)/20:0)[iso3]; catalyst: O-acyltransferase (mboa-2)

Linked pathways
Glycolysis via Dihydroxyacetone phosphate